Rectum.out.p_ctg.gfa.seq.fa.len.circular.fa.047 (ParkinsonLab/ChickenGIT_modeling): mycolyl-arabinogalactan-peptidoglycan complex biosynthesis
Organism: an organism or community that the file does not name
3 reactions and 1 gene.

- UDP-glucose <=> UDP-galactose in the cytosol. UDPglucose 4-epimerase (EC 5.1.3.2), encoded by Rectum_out_p_ctg_gfa_seq_fa_len_circular_471947_470955. MetaNetX MNXR105057.
- UDP-N-acetylglucosamine <=> UDP-N-acetyl-D-galactosamine in the cytosol. UDP-N-acetyl-D-glucosamine 4-epimerase (EC 5.1.3.7), encoded by Rectum_out_p_ctg_gfa_seq_fa_len_circular_471947_470955. KEGG R00418; MetaNetX MNXR105027.
- dTDPglucose <=> dTDP-galactose in the cytosol. dTDPglucose 4-epimerase (EC 5.1.3.2), encoded by Rectum_out_p_ctg_gfa_seq_fa_len_circular_471947_470955. KEGG R02984; MetaNetX MNXR107867.